1776.13 (emmamglass/ProbioticsAndWomensHealth): Folate biosynthesis
Organism: Mycolicibacterium flavescens
14 reactions and 19 genes.
The model file names no subsystems; reactions are grouped by the subsystem or pathway that their identifiers have in BiGG, VMH, KEGG or MetaCyc, so a group may be only a fragment of its pathway.
Identifiers like mtuh:I917_06110 are KEGG genes, often of other species, which seem to stand in for this genome's matching genes.

- GTP + H2O => 8-amino-2,12,12-trihydroxy-4,4a,5a,6,9,10,11,11a,12,12a-decahydro-[1,3,2]dioxaphosphinino[4',5':5,6]pyrano[3,2-g]pteridine 2-oxide + PPi + H+ in the cytosol. Molybdenum Cofactor Biosynthesis Protein 1 (EC 4.1.99.18), encoded by mtuh:I917_06110 or mphl:MPHLCCUG_00787 or thb:N186_04345.
- L-Glutamine + Chorismate <=> ADC + L-Glutamate in the cytosol. Aminodeoxychorismate Synthase (EC 2.6.1.85), encoded by rha:RHA1_ro06665 or mphl:MPHLCCUG_04388 or mdr:MDOR_38580.
- Dihydropteroate + ATP + L-Glutamate => ADP + Phosphate + H+ + Dihydrofolate in the cytosol. 7,8-dihydrofolate synthetase (EC 6.3.2.12, 6.3.2.17), encoded by mphl:MPHLCCUG_03601.
- ADC => Pyruvate + H+ + ABEE in the cytosol. Aminodeoxychorismate Lyase (EC 4.1.3.38), encoded by mphl:MPHLCCUG_00706.
- ABEE + 2-Amino-4-hydroxy-6-hydroxymethyl-7-8-dihydropteridinediphosphate => PPi + Dihydropteroate in the cytosol. (2-amino-4-hydroxy-7,8-dihydropteridin-6-yl)methyl-diphosphate:4-aminobenzoate 2-amino-4-hydroxydihydropteridine-6-methenyltransferase (EC 2.5.1.15), encoded by mphl:MPHLCCUG_00440 or mrh:MycrhN_3677.
- ABEE + 6-hydroxymethyl dihydropterin <=> H2O + Dihydropteroate in the cytosol. 2-Amino-4-hydroxy-6-hydroxymethyl-7,8-dihydropteridine:4- (EC 2.5.1.15), encoded by mphl:MPHLCCUG_00440 or mrh:MycrhN_3677.
- H2O + GTP => Formamidopyrimidine nucleoside triphosphate + H+ in the cytosol. Gtp 8,9-Hydrolase (EC 3.5.4.16), encoded by fnf:BSQ88_09570 or mrh:MycrhN_2193.
- H2O + Formamidopyrimidine nucleoside triphosphate <=> 2,5-Diaminopyrimidine nucleoside triphosphate + Formate + H+ in the cytosol. Formamidopyrimidine Nucleoside Triphosphate Amidohydrolase (EC 3.5.4.16), encoded by fnf:BSQ88_09570 or mrh:MycrhN_2193.
- 2,5-Diaminopyrimidine nucleoside triphosphate <=> 2,5-Diamino-6-(5'-triphosphoryl-3',4'-trihydroxy-2'-oxopentyl)- amino-4-oxopyrimidine in the cytosol. 2,5-Diaminopyrimidine Nucleoside Triphosphate Mutase (EC 3.5.4.16), encoded by fnf:BSQ88_09570 or mrh:MycrhN_2193.
- 2,5-Diamino-6-(5'-triphosphoryl-3',4'-trihydroxy-2'-oxopentyl)- amino-4-oxopyrimidine => H2O + 7,8-Dihydroneopterin 3'-triphosphate in the cytosol. 2-Amino-4-Hydroxy-6-(Erythro-1,2,3-Trihydroxypropyl) Dihydropteridine Triphosphate Hydrolase (EC 3.5.4.16), encoded by fnf:BSQ88_09570 or mrh:MycrhN_2193.
- 7,8-Dihydroneopterin 3'-triphosphate + 3 H2O => Dihydroneopterin + 3 Phosphate + 2 H+ in the cytosol. 2-Amino-4-Hydroxy-6-(Erythro-1,2,3-Trihydroxypropyl) Dihydropteridine Triphosphate Phosphohydrolase (Alkaline Optimum) (EC 3.1.3.1), encoded by riv:Riv7116_2891 or thk:CCZ27_00965 or axe:P40_20190 or llm:llmg_1854.
- Dihydroneopterin <=> Glycolaldehyde + 6-hydroxymethyl dihydropterin in the cytosol. Dihydroneopterin Aldolase (EC 4.1.2.25), encoded by mphl:MPHLCCUG_00441.
- ATP + 6-hydroxymethyl dihydropterin <=> 2-Amino-4-hydroxy-6-hydroxymethyl-7-8-dihydropteridinediphosphate + AMP + 2 H+ in the cytosol. 2-amino-4-hydroxy-6-hydroxymethyldihydropteridine diphosphokinase (EC 2.7.6.3), encoded by mphl:MPHLCCUG_00442.
- H2O + 7,8-Dihydroneopterin 3'-triphosphate => Dihydroneopterin phosphate + PPi + H+ in the cytosol. Dihydroneopterin triphosphate pyrophosphatase (EC 3.6.1.-, 3.6.1.67), encoded by mesp:C1M53_27485.

Genes: mtuh:I917_06110, mphl:MPHLCCUG_00787, thb:N186_04345, riv:Riv7116_2891, thk:CCZ27_00965, axe:P40_20190, llm:llmg_1854, rha:RHA1_ro06665, mphl:MPHLCCUG_04388, mdr:MDOR_38580, mphl:MPHLCCUG_00441, fnf:BSQ88_09570, mrh:MycrhN_2193, mphl:MPHLCCUG_03601, mphl:MPHLCCUG_00442, mphl:MPHLCCUG_00440, mrh:MycrhN_3677, mphl:MPHLCCUG_00706, mesp:C1M53_27485